One subsystem of SRR9220692.asm1 (Gibbons-Lab/2021_microbiome_course_data), a genome-scale metabolic model of an organism or community that the file does not name: 3 reactions and 3 genes.
The model file names no subsystems; reactions are grouped by the subsystem or pathway that their identifiers have in BiGG, VMH, KEGG or MetaCyc, so a group may be only a fragment of its pathway.

- 3-Hydroxypropanal + H+ + NADH <=> 1,3-Propanediol + NAD+ in the cytosol. 1,3-propanediol dehydrogenase (EC 1.1.1.202), encoded by k141_17_349.
- 2 H+ [periplasm] + Menaquinone 8 [cytosol] + Succinate [cytosol] => Fumarate [cytosol] + 2 H+ [cytosol] + Menaquinol 8 [cytosol]. Fumarate reductase / succinate dehydrogenase (irreversible) (periplasmic, membrane potential dissipating), encoded by k141_19_150.
- ATP + Phosphate + Pyruvate => AMP + H+ + Phosphoenolpyruvate + Diphosphate in the cytosol. Pyruvate,phosphate dikinase. (EC 2.7.9.1), encoded by k141_17_103.

Subsystem: Central Metabolism